One subsystem of AGORA2 Escherichia coli O91 H21 str B2F1, a genome-scale metabolic model of Escherichia coli O91 H21 str B2F1, version 2.01: 20 reactions and 21 genes.

1. Methyltransferase, EC 2.1.1.-
   5 Methyltetrahydropteroyltri L glutamate + S-Adenosyl-L-homocysteine + proton <=> S-Adenosyl-L-methionine + Tetrahydropteroyltri L glutamate  (cytosol)
   Genes: KEO_RS0101470

2. S-adenosylhomocysteine nucleosidase reversible, EC 3.2.2.9
   S-Adenosyl-L-homocysteine + Water <=> Adenine + S-Ribosyl-L-homocysteine  (cytosol)
   Genes: KEO_RS0118795 and KEO_RS0118795

3. S-ribosylhomocysteine cleavage enzyme, EC 4.4.1.21
   S-Ribosyl-L-homocysteine => 4,5-dihydroxy-2,3-pentanedione + L-homocysteine  (cytosol)
   Genes: KEO_RS0116295

4. Cystathionine Beta-Synthase, EC 4.2.1.22
   L-homocysteine + L-serine => L-cystathionine + Water  (cytosol)
   Genes: 1078030.1.4414_5.peg or 1078030.1.4420_7.peg

5. cystathionine b-lyase, EC 4.4.1.8
   L-cystathionine + Water => L-homocysteine + Ammonium + Pyruvate  (cytosol)
   Genes: 1078030.1.2095_18.peg

6. Methionine Synthase, EC 2.1.1.13
   5-Methyltetrahydrofolate + L-homocysteine => proton + L-methionine + 5,6,7,8-Tetrahydrofolate  (cytosol)
   Genes: 1078030.1.941.peg

7. Methionine Adenosyltransferase, EC 2.5.1.6
   ATP + Water + L-methionine => S-Adenosyl-L-methionine + hydrogenphosphate + Diphosphate  (cytosol)
   Genes: KEO_RS0108260

8. L-methionine-S-oxide reductase, reversible, EC 1.8.4.13, 1.8.4.14
   L-Methionine Sulfoxide + Reduced thioredoxin <=> Water + L-methionine + Oxidized thioredoxin  (cytosol)
   Genes: KEO_RS0103500

9. cysteine synthase (Thiosulfate), EC 2.5.1.47
   O-Acetyl-L-serine + Reduced thioredoxin + thiosulfate(2-) <=> Acetate + L-cysteine + proton + Sulfite + Oxidized thioredoxin  (cytosol)
   Genes: KEO_RS0122975

10. Cysteine Desulfhydrase, EC 4.4.1.1
   L-cysteine + Water => Hydrogen sulfide + Ammonium + Pyruvate  (cytosol)
   Genes: KEO_RS0110500

11. cysteine synthase, EC 2.5.1.47
   O-Acetyl-L-serine + Hydrogen sulfide => Acetate + L-cysteine + proton  (cytosol)
   Genes: 1078030.1.4414_5.peg or 1078030.1.4420_7.peg

12. O-Acetyl-L-homoserine succinate-lyase (adding cysteine), EC 2.5.1.48
   O-Acetyl-L-homoserine + L-cysteine => Acetate + L-cystathionine + proton  (cytosol)
   Genes: 1078030.1.2805.peg

13. O-succinylhomoserine lyase reversible, EC 4.2.99.9
   L-cysteine + O-Succinyl-L-homoserine <=> L-cystathionine + proton + Succinate  (cytosol)
   Genes: KEO_RS0114555

14. O-succinylhomoserine lyase (elimination), reversible, EC 4.2.99.9
   Water + O-Succinyl-L-homoserine <=> 2-Oxobutanoate + proton + Ammonium + Succinate  (cytosol)
   Genes: KEO_RS0114555

15. 5 methyltetrahydropteroyltriglutamate homocysteine S methyltransferase, EC 2.1.1.14
   5 Methyltetrahydropteroyltri L glutamate + L-homocysteine => L-methionine + Tetrahydropteroyltri L glutamate  (cytosol)
   Genes: 1078030.1.289_18.peg

16. homoserine O-succinyltransferase, EC 2.3.1.46
   L-homoserine + Succinyl-CoA => Coenzyme A + O-Succinyl-L-homoserine  (cytosol)
   Genes: 1078030.1.934.peg

17. RE3009C
   Phosphoadenosine phosphosulfate + Reduced thioredoxin => 2 proton + adenosine 3,5-bismonophosphate(4-) + Sulfite + Oxidized thioredoxin  (cytosol)
   Genes: KEO_RS0107255 and unknown gene

18. Serine acetyltransferase (EC 2.3.1.30)
   Acetyl-CoA + L-serine => O-Acetyl-L-serine + Coenzyme A  (cytosol)
   Genes: 1078030.1.70_1.peg

19. 2-keto-4-methylthiobutyrate transamination, EC 2.6.1.5, 2.6.1.57
   2-keto-4-methylthiobutyrate + L-glutamate => 2-Oxoglutarate + L-methionine  (cytosol)
   Genes: KEO_RS0111750

20. L-Serine Ammonia-Lyase Ec:4.3.1.17
   L-serine => Ammonium + Pyruvate  (cytosol)
   Genes: (KEO_RS0107435 or KEO_RS0116805 or KEO_RS0110000) and (KEO_RS0110000 or KEO_RS0107435 or KEO_RS0116805)

Genes: KEO_RS0101470, KEO_RS0118795, KEO_RS0110500, 1078030.1.4414_5.peg, 1078030.1.4420_7.peg, KEO_RS0122975, 1078030.1.2095_18.peg, 1078030.1.934.peg, KEO_RS0108260, 1078030.1.2805.peg, 1078030.1.941.peg, KEO_RS0103500, 1078030.1.289_18.peg, KEO_RS0107255, KEO_RS0116295, 1078030.1.70_1.peg, KEO_RS0114555, KEO_RS0111750, KEO_RS0107435, KEO_RS0116805, KEO_RS0110000

Subsystem: Methionine and cysteine metabolism